Path2Models BMID000000142246: genome-scale metabolic model of Bibersteinia trehalosi USDA-ARS-USMARC-192
Generated automatically from KEGG and MetaCyc with the SuBliMinaL Toolbox for the Path2Models project (PMID 24180668). The file also holds 864 placeholder transport steps without genes, one for each metabolite, which are not listed.

The model has 864 reactions, 1671 metabolites and 492 genes. Metabolites by compartment: intracellular 820, extracellular 818, biomass 33.
The model assigns no subsystems; reactions are grouped by the KEGG pathway of their KEGG reaction, so a group may be only a fragment of its pathway. Arrows are two-way because the pipeline did not curate directions.

Subsystems (reactions, genes):
- Purine metabolism: 83, 56
- Pyrimidine metabolism: 69, 47
- Fatty acid biosynthesis: 43, 17
- Pyruvate metabolism: 34, 35
- Glycolysis / Gluconeogenesis: 32, 29
- Amino sugar and nucleotide sugar metabolism: 30, 30
- Arginine and proline metabolism: 29, 18
- Phenylalanine, tyrosine and tryptophan biosynthesis: 29, 18
- Carbon fixation pathways in prokaryotes: 28, 44
- Ubiquinone and other terpenoid-quinone biosynthesis: 28, 18
- Citrate cycle (TCA cycle): 26, 27
- Alanine, aspartate and glutamate metabolism: 25, 21
- Folate biosynthesis: 25, 15
- Valine, leucine and isoleucine biosynthesis: 24, 11
- One carbon pool by folate: 23, 12
- Aminoacyl-tRNA biosynthesis: 23, 25
- Methane metabolism: 22, 26
- Glycine, serine and threonine metabolism: 22, 23
- Lipopolysaccharide biosynthesis: 21, 18
- Fatty acid degradation: 20, 5
- Cysteine and methionine metabolism: 20, 15
- Carbon fixation in photosynthetic organisms: 19, 16
- Pentose phosphate pathway: 18, 16
- Fructose and mannose metabolism: 18, 23
- Starch and sucrose metabolism: 17, 17
- Valine, leucine and isoleucine degradation: 17, 10
- Reactions with no subsystem: 17, 32
- Nitrogen metabolism: 16, 8
- Glycerophospholipid metabolism: 16, 16
- Propanoate metabolism: 15, 15
- Terpenoid backbone biosynthesis: 15, 11
- Fatty acid elongation: 14, 6
- Lysine biosynthesis: 14, 12
- Pantothenate and CoA biosynthesis: 14, 11
- Vitamin B6 metabolism: 14, 6
- Porphyrin and chlorophyll metabolism: 14, 13
- Butanoate metabolism: 13, 16
- Peptidoglycan biosynthesis: 13, 9
- Inositol phosphate metabolism: 12, 8
- Thiamine metabolism: 12, 8
- Biotin metabolism: 12, 10
- Glyoxylate and dicarboxylate metabolism: 11, 16
- Biosynthesis of unsaturated fatty acids: 10, 13
- Histidine metabolism: 10, 9
- Riboflavin metabolism: 10, 6
- Pentose and glucuronate interconversions: 9, 7
- Glutathione metabolism: 8, 10
- Ascorbate and aldarate metabolism: 8, 7
- Galactose metabolism: 8, 4
- Phenylalanine metabolism: 8, 5
- D-Glutamine and D-glutamate metabolism: 7, 6
- Glycerolipid metabolism: 7, 7
- Sulfur metabolism: 7, 4
- Selenocompound metabolism: 7, 8
- Tyrosine metabolism: 6, 4
- Streptomycin biosynthesis: 6, 6
- Nicotinate and nicotinamide metabolism: 6, 6
- Lipoic acid metabolism: 6, 3
- Lysine degradation: 5, 4
- Tryptophan metabolism: 5, 4
- Benzoate degradation: 5, 5
- C5-Branched dibasic acid metabolism: 5, 7
- Aminobenzoate degradation: 4, 5
- Taurine and hypotaurine metabolism: 4, 5
- Polyketide sugar unit biosynthesis: 4, 4
- Cyanoamino acid metabolism: 3, 4
- Glucosinolate biosynthesis: 3, 2
- beta-Alanine metabolism: 3, 2
- Phenylpropanoid biosynthesis: 3, 1
- Synthesis and degradation of ketone bodies: 2, 2
- Geraniol degradation: 2, 1
- Novobiocin biosynthesis: 2, 3
- Isoquinoline alkaloid biosynthesis: 2, 2
- Tropane, piperidine and pyridine alkaloid biosynthesis: 2, 2
- Dioxin degradation: 2, 3
- Xylene degradation: 2, 3
- D-Alanine metabolism: 2, 2
- Chloroalkane and chloroalkene degradation: 2, 1
- Naphthalene degradation: 2, 1
- Limonene and pinene degradation: 2, 1
- Caprolactam degradation: 2, 1
- Biosynthesis of siderophore group nonribosomal peptides: 1, 1
- Benzoxazinoid biosynthesis: 1, 1
- Biosynthesis of vancomycin group antibiotics: 1, 1
- Tetracycline biosynthesis: 1, 4
- Aflatoxin biosynthesis: 1, 4
- Zeatin biosynthesis: 1, 1
- Biosynthesis of ansamycins: 1, 1
- Phosphonate and phosphinate metabolism: 1, 1
- Toluene degradation: 1, 1

Biomass reaction BIOMASS_REACTION: glycine + L-tyrosine zwitterion + L-aspartate(1-) + L-lysinium(1+) + L-threonine zwitterion + L-isoleucine zwitterion + L-leucine zwitterion + L-valine zwitterion + L-argininium(1+) + L-asparagine zwitterion + glutamate(1-) + L-glutamine zwitterion + L-proline + L-histidine zwitterion + L-alanine zwitterion + L-serine + L-cysteine zwitterion + L-methionine zwitterion + L-phenylalanine + L-tryptophan zwitterion + AMP + GMP(3-) + CMP + UMP(2-) + dAMP + dGMP(2-) + dCMP(2-) + dTMP + glycogen + ATP => ADP + phosphate + biomass